One subsystem of AGORA2 Leuconostoc citreum KM20, a genome-scale metabolic model of Leuconostoc citreum KM20, version 2.01: 27 reactions and 25 genes.
Reactions are grouped by the subsystem they have in other AGORA2 strains.

1. 6-phospho-beta-glucosidase, EC 3.2.1.86
   Water + Salicin 6-phosphate -> 2-(Hydroxymethyl)phenol + D-Glucose 6-phosphate  (cytoplasm)
   Genes: LCK_RS00640 or LCK_RS04090

2. alpha-D-Glucose 6-phosphate ketol-isomerase, EC 5.3.1.9
   D-Glucose 6-phosphate <-> beta-D-glucose 6-phosphate  (cytoplasm)
   Genes: LCK_RS01385

3. beta-D-Glucose 6-phosphate ketol-isomerase, EC 5.3.1.9
   beta-D-glucose 6-phosphate <-> D-Fructose 6-phosphate  (cytoplasm)
   Genes: LCK_RS01385

4. Phosphofructokinase, EC 2.7.1.11
   ATP + D-Fructose 6-phosphate -> ADP + D-Fructose 1,6-bisphosphate + proton  (cytoplasm)

5. Glucose-6-Phosphate Isomerase, EC 5.3.1.9
   D-Glucose 6-phosphate <-> D-Fructose 6-phosphate  (cytoplasm)
   Genes: LCK_RS01385

6. phosphoglucomutase, EC 5.4.2.2
   beta D-Glucose 1-phosphate <-> beta-D-glucose 6-phosphate  (cytoplasm)
   Genes: LCK_RS07195 or LCK_RS03430 or LCK_RS09090

7. Phosphoglucomutase, EC 5.4.2.2, 5.4.2.5, 5.4.2.8
   D-Glucose 1-phosphate <-> D-Glucose 6-phosphate  (cytoplasm)
   Genes: LCK_RS06370

8. Salicin 6 phosphate glucohydrolase, EC 3.2.1.86
   Water + Salicin 6-phosphate -> 2-(Hydroxymethyl)phenol + beta-D-glucose 6-phosphate  (cytoplasm)
   Genes: LCK_RS04090 or LCK_RS00640

9. Arbutin 6-phosphate glucohydrolase, EC 3.2.1.86
   Arbutin 6-phosphate + Water -> D-Glucose 6-phosphate + Hydroquinone  (cytoplasm)
   Genes: LCK_RS00640 or LCK_RS04090

10. Arbutin 6-phosphate glucohydrolase, EC 3.2.1.86
   Arbutin 6-phosphate + Water -> beta-D-glucose 6-phosphate + Hydroquinone  (cytoplasm)
   Genes: LCK_RS00640 or LCK_RS04090

11. Acetyl Coenzyme A Synthetase, EC 6.2.1.1
   Acetate + ATP + Coenzyme A -> Acetyl-CoA + AMP + Diphosphate  (cytoplasm)

12. pyruvate dehydrogenase (dihydrolipoamide) reversible, EC 2.3.1.12
   S-Acetyldihydrolipoamide + Coenzyme A <-> Acetyl-CoA + dihydrolipoamide  (cytoplasm)
   Genes: LCK_RS02245

13. pyruvate dehydrogenase (dihydrolipoamide dehydrogenase), EC 1.8.1.4
   dihydrolipoamide + Nicotinamide adenine dinucleotide -> proton + lipoamide + Nicotinamide adenine dinucleotide - reduced  (cytoplasm)
   Genes: LCK_RS02250

14. alcohol dehydrogenase (ethanol), EC 1.1.1.1, 1.1.1.71
   Ethanol + Nicotinamide adenine dinucleotide <-> Acetaldehyde + proton + Nicotinamide adenine dinucleotide - reduced  (cytoplasm)
   Genes: LCK_RS00605 or LCK_RS00830

15. 6-phospho-beta-glucosidase, EC 3.2.1.86
   6-Phospho-beta-D-glucosyl-(1,4)-D-glucose + Water -> D-Glucose 6-phosphate + D-glucose  (cytoplasm)
   Genes: LCK_RS00640 or LCK_RS04090

16. aldose 1-epimerase (glucose), reversible, EC 5.1.3.3
   beta D-glucose <-> D-glucose  (cytoplasm)
   Genes: LCK_RS04195 or LCK_RS00365 or LCK_RS09085

17. Hexokinase (D-Glucose:ATP), EC 2.7.1.1, 2.7.1.2
   ATP + D-glucose -> ADP + D-Glucose 6-phosphate + proton  (cytoplasm)
   Genes: LCK_RS05855

18. Enolase, EC 4.2.1.11
   D-Glycerate 2-phosphate <-> Water + Phosphoenolpyruvate  (cytoplasm)
   Genes: LCK_RS07885

19. Pyruvate Kinase, EC 2.7.1.40
   ADP + proton + Phosphoenolpyruvate -> ATP + Pyruvate  (cytoplasm)
   Genes: LCK_RS03660

20. L-Lactate Dehydrogenase, EC 1.1.1.27
   L-lactate + Nicotinamide adenine dinucleotide <-> proton + Nicotinamide adenine dinucleotide - reduced + Pyruvate  (cytoplasm)
   Genes: LCK_RS08570

21. fructose-1-phosphate kinase, EC 2.7.1.56
   ATP + D-Fructose 1-phosphate -> ADP + D-Fructose 1,6-bisphosphate + proton  (cytoplasm)
   Genes: unknown gene and LCK_RS06230

22. ATPD-glucose 6-phosphotransferase, EC 2.7.1.1
   ATP + beta D-glucose -> ADP + beta-D-glucose 6-phosphate + proton  (cytoplasm)
   Genes: LCK_RS05855

23. Phosphofructokinase, EC 2.7.1.11
   ATP + D-Tagatose 6-phosphate -> ADP + proton + D-Tagatose 1,6-biphosphate  (cytoplasm)
   Genes: LCK_RS06230 and unknown gene

24. Phosphoglycerate Mutase, EC 5.4.2.1, 5.4.2.11, 5.4.2.12
   D-Glycerate 2-phosphate <-> 3-Phospho-D-glycerate  (cytoplasm)
   Genes: LCK_RS07935 or LCK_RS02555

25. Phosphoglycerate Kinase, EC 2.7.2.3
   3-Phospho-D-glycerate + ATP <-> 3-Phospho-D-glyceroyl phosphate + ADP  (cytoplasm)
   Genes: LCK_RS08335

26. Glyceraldehyde-3-Phosphate Dehydrogenase, EC 1.2.1.12, 1.2.1.59
   Glyceraldehyde 3-phosphate + Nicotinamide adenine dinucleotide + hydrogenphosphate <-> 3-Phospho-D-glyceroyl phosphate + proton + Nicotinamide adenine dinucleotide - reduced  (cytoplasm)
   Genes: LCK_RS01575

27. Triose-Phosphate Isomerase, EC 5.3.1.1
   Dihydroxyacetone phosphate <-> Glyceraldehyde 3-phosphate  (cytoplasm)
   Genes: LCK_RS07915 or LCK_RS07150

Subsystem: Glycolysis/gluconeogenesis